# Carbon metabolism - Micropruina glycogenica
KEGG pathway mgg01200
Organism: Micropruina glycogenica (Prokaryotes > Bacteria > Actinomycetota > Micropruina)
Derived from the reference map by orthology, which does not show that the pathway is active here.
Class: Pathway map

Carbon metabolism is the most basic aspect of life. This map presents an overall view of central carbon metabolism, where the number of carbons is shown for each compound denoted by a circle, excluding a cofactor (CoA, CoM, THF, or THMPT) that is replaced by an asterisk. The map contains carbon utilization pathways of glycolysis (map00010), pentose phosphate pathway (map00030), and citrate cycle (map00020), and six known carbon fixation pathways (map00710 and map00720) as well as some pathways of methane metabolism (map00680). The six carbon fixation pathways are: (1) reductive pentose phosphate cycle (Calvin cycle) in plants and cyanobacteria that perform oxygenic photosynthesis, (2) reductive citrate cycle in photosynthetic green sulfur bacteria and some chemolithoautotrophs, (3) 3-hydroxypropionate bi-cycle in photosynthetic green nonsulfur bacteria, two variants of 4-hydroxybutyrate pathways in Crenarchaeota called (4) hydroxypropionate-hydroxybutyrate cycle and (5) dicarboxylate-hydroxybutyrate cycle, and (6) reductive acetyl-CoA pathway in methanogenic bacteria.

[Pentose phosphate pathway (Pentose phosphate cycle) (module M00004, complete in this genome)]
Step 1: beta-D-Glucose 6-phosphate => D-Glucono-1,5-lactone 6-phosphate. beta-D-Glucose 6-phosphate + NADP+ <=> D-Glucono-1,5-lactone 6-phosphate + NADPH + H+ (R02736, EC 1.1.1.363, 1.1.1.49). Catalysed by glucose-6-phosphate 1-dehydrogenase: zwf (MPLG2_2048). Alternatively: beta-D-Glucose 6-phosphate + NAD+ <=> D-Glucono-1,5-lactone 6-phosphate + NADH + H+ (R10907, EC 1.1.1.363). Catalysed by glucose-6-phosphate 1-dehydrogenase: zwf.
Step 2: D-Glucono-1,5-lactone 6-phosphate => 6-Phospho-D-gluconate. D-Glucono-1,5-lactone 6-phosphate + H2O <=> 6-Phospho-D-gluconate (R02035, EC 3.1.1.31). Catalysed by 6-phosphogluconolactonase: MPLG2_2050; 6-phosphogluconolactonase: MPLG2_3345.
Step 3: 6-Phospho-D-gluconate => D-Ribulose 5-phosphate. 6-Phospho-D-gluconate + NADP+ <=> D-Ribulose 5-phosphate + CO2 + NADPH + H+ (R01528, EC 1.1.1.44). Catalysed by 6-phosphogluconate dehydrogenase: gndA (MPLG2_0524), MPLG2_3141. Alternatively: 6-Phospho-D-gluconate + NAD+ <=> D-Ribulose 5-phosphate + CO2 + NADH + H+ (R10221, EC 1.1.1.343). Catalysed by 6-phosphogluconate dehydrogenase: gndA, MPLG2_3141.
Step 4: D-Ribulose 5-phosphate <=> D-Xylulose 5-phosphate (R01529, EC 5.1.3.1). Catalysed by ribulose-phosphate 3-epimerase: rpe (MPLG2_1428).
Step 5: From the product of step 3: D-Ribulose 5-phosphate <=> D-Ribose 5-phosphate. D-Ribose 5-phosphate <=> D-Ribulose 5-phosphate (R01056, EC 5.3.1.6). Catalysed by ribose 5-phosphate isomerase B: rpiB (MPLG2_0405), rpiB (MPLG2_0537), derI (MPLG2_3111).
Step 6: D-Ribose 5-phosphate + D-Xylulose 5-phosphate <=> Sedoheptulose 7-phosphate + D-Glyceraldehyde 3-phosphate. Sedoheptulose 7-phosphate + D-Glyceraldehyde 3-phosphate <=> D-Ribose 5-phosphate + D-Xylulose 5-phosphate (R01641, EC 2.2.1.1). Catalysed by transketolase: tkt (MPLG2_2554).
Step 7: Sedoheptulose 7-phosphate + D-Glyceraldehyde 3-phosphate <=> D-Erythrose 4-phosphate + D-Fructose 6-phosphate (R08575, EC 2.2.1.2). Catalysed by transaldolase: tal (MPLG2_2047).
Step 8: D-Erythrose 4-phosphate + D-Xylulose 5-phosphate <=> D-Fructose 6-phosphate + D-Glyceraldehyde 3-phosphate. D-Fructose 6-phosphate + D-Glyceraldehyde 3-phosphate <=> D-Erythrose 4-phosphate + D-Xylulose 5-phosphate (R01067, EC 2.2.1.1). Catalysed by transketolase: tkt.
Step 9: D-Fructose 6-phosphate <=> alpha-D-Glucose 6-phosphate. alpha-D-Glucose 6-phosphate <=> D-Fructose 6-phosphate (R13199, EC 5.3.1.9). Catalysed by glucose-6-phosphate isomerase: pgi (MPLG2_2622).
Step 10: alpha-D-Glucose 6-phosphate <=> beta-D-Glucose 6-phosphate (R02739, EC 5.3.1.9). Catalysed by glucose-6-phosphate isomerase: pgi.

[Glycolysis (Embden-Meyerhof pathway), glucose => pyruvate (module M00001, complete in this genome)]
Step 1: alpha-D-Glucose => alpha-D-Glucose 6-phosphate. ATP + alpha-D-Glucose <=> ADP + alpha-D-Glucose 6-phosphate (R01786, EC 2.7.1.2). Catalysed by glucokinase: MPLG2_0790. Alternatively: Polyphosphate + alpha-D-Glucose <=> Polyphosphate + alpha-D-Glucose 6-phosphate (R02189, EC 2.7.1.63). Catalysed by polyphosphate glucokinase: ppgK (MPLG2_0030).
Step 2: alpha-D-Glucose 6-phosphate <=> D-Fructose 6-phosphate. Reaction R13199 (pgi), as in step 9 of module M00004.
Step 3: D-Fructose 6-phosphate => D-Fructose 1,6-bisphosphate. ATP + D-Fructose 6-phosphate <=> ADP + D-Fructose 1,6-bisphosphate (R00756, EC 2.7.1.11). Catalysed by 6-phosphofructokinase 1: MPLG2_2474; ATP-dependent phosphofructokinase / diphosphate-dependent phosphofructokinase: pfkA (MPLG2_2651).
Step 4: D-Fructose 1,6-bisphosphate <=> Glycerone phosphate + D-Glyceraldehyde 3-phosphate (R01068, EC 4.1.2.13). Catalysed by fructose-bisphosphate aldolase, class I: fda (MPLG2_0264); fructose-bisphosphate aldolase, class II: fba (MPLG2_0168), MPLG2_3851.
Step 5: Glycerone phosphate <=> D-Glyceraldehyde 3-phosphate. D-Glyceraldehyde 3-phosphate <=> Glycerone phosphate (R01015, EC 5.3.1.1). Catalysed by triosephosphate isomerase (TIM): tpiA (MPLG2_2054).
Step 6: D-Glyceraldehyde 3-phosphate <=> 3-Phospho-D-glyceroyl phosphate. D-Glyceraldehyde 3-phosphate + Orthophosphate + NAD+ <=> 3-Phospho-D-glyceroyl phosphate + NADH + H+ (R01061, EC 1.2.1.12). Catalysed by glyceraldehyde 3-phosphate dehydrogenase (phosphorylating): gapA (MPLG2_2056).
Step 7: 3-Phospho-D-glyceroyl phosphate <=> 3-Phospho-D-glycerate. ATP + 3-Phospho-D-glycerate <=> ADP + 3-Phospho-D-glyceroyl phosphate (R01512, EC 2.7.2.3). Catalysed by phosphoglycerate kinase: pgk (MPLG2_2055).
Step 8: 3-Phospho-D-glycerate <=> 2-Phospho-D-glycerate. 2-Phospho-D-glycerate <=> 3-Phospho-D-glycerate (R01518, EC 5.4.2.11). Catalysed by 2,3-bisphosphoglycerate-dependent phosphoglycerate mutase: gpmA (MPLG2_3753).
Step 9: 2-Phospho-D-glycerate <=> Phosphoenolpyruvate. 2-Phospho-D-glycerate <=> Phosphoenolpyruvate + H2O (R00658, EC 4.2.1.11). Catalysed by enolase 1/2/3: eno (MPLG2_3904).
Step 10: Phosphoenolpyruvate => Pyruvate. ATP + Pyruvate <=> ADP + Phosphoenolpyruvate (R00200, EC 2.7.1.40). Catalysed by pyruvate kinase: pyk (MPLG2_2088).

[Citrate cycle (TCA cycle, Krebs cycle) (module M00009, complete in this genome)]
Step 1: Acetyl-CoA + Oxaloacetate <=> Citrate. Citrate + CoA <=> Acetyl-CoA + H2O + Oxaloacetate (R00351, EC 2.3.3.1). Catalysed by citrate synthase: gltA (MPLG2_2572), gltA (MPLG2_3271), gltA (MPLG2_3803).
Step 2: Citrate => Isocitrate. Citrate <=> cis-Aconitate + H2O (R01325, EC 4.2.1.3). Catalysed by aconitate hydratase: citB (MPLG2_1553). Then: Isocitrate <=> cis-Aconitate + H2O (R01900, EC 4.2.1.3). Catalysed by aconitate hydratase: citB. Alternatively: Citrate <=> Isocitrate (R01324, EC 4.2.1.3). Catalysed by aconitate hydratase: citB.
Step 3: Isocitrate => 2-Oxoglutarate. Isocitrate + NADP+ <=> Oxalosuccinate + NADPH + H+ (R01899, EC 1.1.1.42). Catalysed by isocitrate dehydrogenase: icd (MPLG2_2255). Then: Oxalosuccinate <=> 2-Oxoglutarate + CO2 (R00268, EC 1.1.1.42). Catalysed by isocitrate dehydrogenase: icd. Alternatively: Isocitrate + NADP+ <=> 2-Oxoglutarate + CO2 + NADPH + H+ (R00267, EC 1.1.1.42). Catalysed by isocitrate dehydrogenase: icd.
Step 4: 2-Oxoglutarate + Enzyme N6-(lipoyl)lysine => [Dihydrolipoyllysine-residue succinyltransferase] S-succinyldihydrolipoyllysine. 2-Oxoglutarate + Thiamin diphosphate <=> 3-Carboxy-1-hydroxypropyl-ThPP + CO2 (R00621, EC 1.2.4.2). Catalysed by multifunctional 2-oxoglutarate metabolism enzyme: kgd (MPLG2_1168). Then: 3-Carboxy-1-hydroxypropyl-ThPP + Enzyme N6-(lipoyl)lysine <=> [Dihydrolipoyllysine-residue succinyltransferase] S-succinyldihydrolipoyllysine + Thiamin diphosphate (R03316, EC 1.2.4.2). Catalysed by multifunctional 2-oxoglutarate metabolism enzyme: kgd. Alternatively: 2-Oxoglutarate + Enzyme N6-(lipoyl)lysine <=> [Dihydrolipoyllysine-residue succinyltransferase] S-succinyldihydrolipoyllysine + CO2 (R01700, EC 1.2.4.2). Catalysed by multifunctional 2-oxoglutarate metabolism enzyme: kgd.
Step 5: [Dihydrolipoyllysine-residue succinyltransferase] S-succinyldihydrolipoyllysine => Succinyl-CoA + Enzyme N6-(dihydrolipoyl)lysine. Succinyl-CoA + Enzyme N6-(dihydrolipoyl)lysine <=> CoA + [Dihydrolipoyllysine-residue succinyltransferase] S-succinyldihydrolipoyllysine (R02570, EC 2.3.1.61). Catalysed by multifunctional 2-oxoglutarate metabolism enzyme: kgd.
Step 6: Enzyme N6-(dihydrolipoyl)lysine => Enzyme N6-(lipoyl)lysine. Enzyme N6-(dihydrolipoyl)lysine + NAD+ <=> Enzyme N6-(lipoyl)lysine + NADH + H+ (R07618, EC 1.8.1.4). Catalysed by dihydrolipoyl dehydrogenase: lpdC (MPLG2_1035).
  Alternative to steps 4-5: 2-Oxoglutarate <=> Succinyl-CoA. 2 Reduced ferredoxin + Succinyl-CoA + CO2 + 2 H+ <=> 2 Oxidized ferredoxin + 2-Oxoglutarate + CoA (R01197, EC 1.2.7.11, 1.2.7.3). Catalysed by 2-oxoglutarate/2-oxoacid ferredoxin oxidoreductase subunit alpha: korA (MPLG2_0369); 2-oxoglutarate/2-oxoacid ferredoxin oxidoreductase subunit beta: korB (MPLG2_0368).
Step 7: Succinyl-CoA <=> Succinate. ATP + Succinate + CoA <=> ADP + Orthophosphate + Succinyl-CoA (R00405, EC 6.2.1.5). Catalysed by succinyl-CoA synthetase alpha subunit: sucD (MPLG2_2271); succinyl-CoA synthetase beta subunit: sucC (MPLG2_2272). Alternatively: Succinyl-CoA + Acetate <=> Acetyl-CoA + Succinate (R10343, EC 2.8.3.18). Catalysed by succinyl-CoA:acetate CoA-transferase: MPLG2_0046.
Step 8: Succinate <=> Fumarate. Quinone + Succinate <=> Hydroquinone + Fumarate (R02164, EC 1.3.5.1). Catalysed by succinate dehydrogenase flavoprotein subunit: sdhA (MPLG2_1877); succinate dehydrogenase iron-sulfur subunit: MPLG2_1876; succinate dehydrogenase cytochrome b subunit: MPLG2_1878.
Step 9: Fumarate <=> (S)-Malate. (S)-Malate <=> Fumarate + H2O (R01082, EC 4.2.1.2). Catalysed by fumarate hydratase subunit beta: MPLG2_0263; fumarate hydratase, class II: fumC (MPLG2_3333).
Step 10: (S)-Malate <=> Oxaloacetate. (S)-Malate + NAD+ <=> Oxaloacetate + NADH + H+ (R00342, EC 1.1.1.37). Catalysed by malate dehydrogenase: mdh (MPLG2_2262).

[Glyoxylate cycle (module M00012, complete in this genome)]
Step 1: Acetyl-CoA + Oxaloacetate <=> Citrate. Reaction R00351 (gltA), as in step 1 of module M00009.
Step 2: Citrate => cis-Aconitate. Reaction R01325 (citB), as in step 2 of module M00009.
Step 3: cis-Aconitate => Isocitrate. Reaction R01900 (citB), as in step 2 of module M00009.
Step 4: Isocitrate => Glyoxylate. Isocitrate <=> Succinate + Glyoxylate (R00479, EC 4.1.3.1). Catalysed by isocitrate/methylisocitrate lyase: MPLG2_3173.
Step 5: Acetyl-CoA + Glyoxylate <=> (S)-Malate. (S)-Malate + CoA <=> Acetyl-CoA + H2O + Glyoxylate (R00472, EC 2.3.3.9). Catalysed by malate synthase: MPLG2_3174.
Step 6: (S)-Malate <=> Oxaloacetate. Reaction R00342 (mdh), as in step 10 of module M00009.

[Glycine cleavage system (module M00621, complete in this genome)]
Step 1: Glycine + Lipoylprotein <=> [Protein]-S8-aminomethyldihydrolipoyllysine + CO2 (R03425, EC 1.4.4.2). Catalysed by glycine cleavage system P protein (glycine dehydrogenase): gcvP (MPLG2_1499).
Step 2: [Protein]-S8-aminomethyldihydrolipoyllysine + Tetrahydrofolate <=> Dihydrolipoylprotein + 5,10-Methylenetetrahydrofolate + Ammonia (R04125, EC 2.1.2.10). Catalysed by glycine cleavage system T protein (aminomethyltransferase): gcvT (MPLG2_2461).
Step 3: Dihydrolipoylprotein => Lipoylprotein. Dihydrolipoylprotein + NAD+ <=> Lipoylprotein + NADH + H+ (R03815, EC 1.8.1.4). Catalysed by dihydrolipoyl dehydrogenase: lpdC.
Step 4: From the substrate of step 2: Glycine + Tetrahydrofolate => Ammonia + 5,10-Methylenetetrahydrofolate. Glycine + Tetrahydrofolate + NAD+ <=> 5,10-Methylenetetrahydrofolate + Ammonia + CO2 + NADH + H+ (R01221, EC 1.4.1.27). Catalysed by glycine cleavage system P protein (glycine dehydrogenase): gcvP; dihydrolipoyl dehydrogenase: lpdC; glycine cleavage system T protein (aminomethyltransferase): gcvT; glycine cleavage system H protein: gcvH (MPLG2_1504).

[Serine biosynthesis, glycerate-3P => serine (module M00020, complete in this genome)]
Step 1: 3-Phospho-D-glycerate => 3-Phosphonooxypyruvate. 3-Phospho-D-glycerate + NAD+ <=> 3-Phosphonooxypyruvate + NADH + H+ (R01513, EC 1.1.1.95). Catalysed by D-3-phosphoglycerate dehydrogenase / 2-oxoglutarate reductase: MPLG2_1088, MPLG2_3597.
Step 2: 3-Phosphonooxypyruvate => O-Phospho-L-serine. O-Phospho-L-serine + 2-Oxoglutarate <=> 3-Phosphonooxypyruvate + L-Glutamate (R04173, EC 2.6.1.52). Catalysed by phosphoserine aminotransferase: serC (MPLG2_1087).
Step 3: O-Phospho-L-serine => L-Serine. O-Phospho-L-serine + H2O <=> L-Serine + Orthophosphate (R00582, EC 3.1.3.3). Catalysed by phosphoserine / homoserine phosphotransferase: MPLG2_1163.

[Pyruvate oxidation, pyruvate => acetyl-CoA (module M00307, complete in this genome)]
Step 1: Pyruvate + Thiamin diphosphate => 2-(alpha-Hydroxyethyl)thiamine diphosphate. Pyruvate + Thiamin diphosphate <=> 2-(alpha-Hydroxyethyl)thiamine diphosphate + CO2 (R00014, EC 1.2.4.1). Catalysed by pyruvate dehydrogenase E1 component: aceE (MPLG2_1287).
Step 2: 2-(alpha-Hydroxyethyl)thiamine diphosphate + Enzyme N6-(lipoyl)lysine <=> [Dihydrolipoyllysine-residue acetyltransferase] S-acetyldihydrolipoyllysine + Thiamin diphosphate (R03270, EC 1.2.4.1). Catalysed by pyruvate dehydrogenase E1 component: aceE.
Step 3: [Dihydrolipoyllysine-residue acetyltransferase] S-acetyldihydrolipoyllysine => Acetyl-CoA + Enzyme N6-(dihydrolipoyl)lysine. Acetyl-CoA + Enzyme N6-(dihydrolipoyl)lysine <=> CoA + [Dihydrolipoyllysine-residue acetyltransferase] S-acetyldihydrolipoyllysine (R02569, EC 2.3.1.12). Catalysed by pyruvate dehydrogenase E2 component (dihydrolipoyllysine-residue acetyltransferase): dlaT (MPLG2_2466), MPLG2_3766.
  Alternative to steps 1-3: Pyruvate => Acetyl-CoA. Pyruvate + CoA + NAD+ <=> Acetyl-CoA + CO2 + NADH + H+ (R00209, EC 1.2.1.104). Catalysed by pyruvate dehydrogenase E1 component: aceE; dihydrolipoyl dehydrogenase: lpdC; pyruvate dehydrogenase E2 component (dihydrolipoyllysine-residue acetyltransferase): dlaT, MPLG2_3766. Alternatively: 2 Reduced ferredoxin + Acetyl-CoA + CO2 + 2 H+ <=> 2 Oxidized ferredoxin + Pyruvate + CoA (R01196, EC 1.2.7.1, 1.2.7.11). Catalysed by 2-oxoglutarate/2-oxoacid ferredoxin oxidoreductase subunit alpha: korA; 2-oxoglutarate/2-oxoacid ferredoxin oxidoreductase subunit beta: korB; pyruvate-ferredoxin/flavodoxin oxidoreductase: MPLG2_2718. Alternatively: Pyruvate + CoA + Oxidized flavodoxin <=> Acetyl-CoA + CO2 + Reduced flavodoxin (R10866, EC 1.2.8.1). Catalysed by pyruvate-ferredoxin/flavodoxin oxidoreductase: MPLG2_2718.
Step 4: Enzyme N6-(dihydrolipoyl)lysine => Enzyme N6-(lipoyl)lysine. Reaction R07618 (lpdC), as in step 6 of module M00009.

[Cysteine biosynthesis, serine => cysteine (module M00021, complete in this genome)]
Step 1: L-Serine => O-Acetyl-L-serine. L-Serine + Acetyl-CoA <=> O-Acetyl-L-serine + CoA (R00586, EC 2.3.1.30). Catalysed by serine O-acetyltransferase: MPLG2_0106, cysE (MPLG2_2290), cysE (MPLG2_3533).
Step 2: O-Acetyl-L-serine + Hydrogen sulfide => L-Cysteine. O-Acetyl-L-serine + Hydrogen sulfide <=> L-Cysteine + Acetate (R00897, EC 2.5.1.47). Catalysed by cysteine synthase: cysK (MPLG2_2288), dcsD (MPLG2_3503).

[Phosphate acetyltransferase-acetate kinase pathway, acetyl-CoA => acetate (module M00579, complete in this genome)]
Step 1: Acetyl-CoA <=> Acetyl phosphate. Acetyl-CoA + Orthophosphate <=> CoA + Acetyl phosphate (R00230, EC 2.3.1.8). Catalysed by phosphate acetyltransferase: pta (MPLG2_3027).
Step 2: Acetyl phosphate <=> Acetate. ATP + Acetate <=> ADP + Acetyl phosphate (R00315, EC 2.7.2.1). Catalysed by acetate kinase: ackA (MPLG2_3028).

[Reductive citrate cycle (Arnon-Buchanan cycle) (module M00173, partly present)]
Step 1: Acetyl-CoA <=> Pyruvate. Reaction R01196 (korA, korB, MPLG2_2718), as in the alternative to steps 1-3 of module M00307. Alternatively: Reaction R10866 (MPLG2_2718), as in the alternative to steps 1-3 of module M00307.
Step 2: Pyruvate => Phosphoenolpyruvate. ATP + Pyruvate + H2O <=> AMP + Phosphoenolpyruvate + Orthophosphate (R00199, EC 2.7.9.2). Catalysed by pyruvate, water dikinase: MPLG2_2878. Alternatively: ATP + Pyruvate + Orthophosphate <=> AMP + Phosphoenolpyruvate + Diphosphate (R00206, EC 2.7.9.1). Catalysed by pyruvate, orthophosphate dikinase: ppdK (MPLG2_0115).
Step 3: Phosphoenolpyruvate => Oxaloacetate. Orthophosphate + Oxaloacetate <=> H2O + Phosphoenolpyruvate + CO2 (R00345, EC 4.1.1.31). Catalysed by phosphoenolpyruvate carboxylase: ppc (MPLG2_3377).
  Alternative to steps 2-3: Pyruvate => Oxaloacetate. ATP + Pyruvate + HCO3- <=> ADP + Orthophosphate + Oxaloacetate (R00344, EC 6.4.1.1). Catalysed by pyruvate carboxylase: pyc (MPLG2_3219).
Step 4: Oxaloacetate <=> (S)-Malate. Reaction R00342 (mdh), as in step 10 of module M00009.
Step 5: (S)-Malate <=> Fumarate. Reaction R01082 (MPLG2_0263, fumC), as in step 9 of module M00009.
Step 6: Fumarate <=> Succinate. Reaction R02164 (sdhA, MPLG2_1876, MPLG2_1878), as in step 8 of module M00009.
Step 7: Succinate <=> Succinyl-CoA. Reaction R00405 (sucD, sucC), as in step 7 of module M00009.
Step 8: Succinyl-CoA <=> 2-Oxoglutarate. Reaction R01197 (korA, korB), as in the alternative to steps 4-5 of module M00009.
Step 9: 2-Oxoglutarate <=> Isocitrate. Reaction R00267 (icd), as in step 3 of module M00009.
Step 10: Isocitrate => cis-Aconitate. Reaction R01900 (citB), as in step 2 of module M00009.
Step 11: cis-Aconitate => Citrate. Reaction R01325 (citB), as in step 2 of module M00009.
Step 12: Citrate => (3S)-Citryl-CoA. Reaction R01322. No gene is listed for this step.
Step 13: (3S)-Citryl-CoA => Oxaloacetate + Acetyl-CoA. Reaction R00354. No gene is listed for this step.

[Semi-phosphorylative Entner-Doudoroff pathway, gluconate => glycerate-3P (module M00308, partly present)]
Step 1: D-Gluconic acid => 2-Dehydro-3-deoxy-D-gluconate. Reaction R01538. No gene is listed for this step.
Step 2: 2-Dehydro-3-deoxy-D-gluconate => 2-Dehydro-3-deoxy-6-phospho-D-gluconate. ATP + 2-Dehydro-3-deoxy-D-gluconate <=> ADP + 2-Dehydro-3-deoxy-6-phospho-D-gluconate (R01541, EC 2.7.1.45). Catalysed by 2-dehydro-3-deoxygluconokinase: MPLG2_0632.
Step 3: 2-Dehydro-3-deoxy-6-phospho-D-gluconate <=> D-Glyceraldehyde 3-phosphate + Pyruvate (R05605, EC 4.1.2.14). Catalysed by 2-dehydro-3-deoxyphosphogluconate aldolase / (4S)-4-hydroxy-2-oxoglutarate aldolase: eda (MPLG2_0631), MPLG2_2625.
Step 4: D-Glyceraldehyde 3-phosphate <=> 3-Phospho-D-glyceroyl phosphate. Reaction R01061 (gapA), as in step 6 of module M00001.
Step 5: 3-Phospho-D-glyceroyl phosphate <=> 3-Phospho-D-glycerate. Reaction R01512 (pgk), as in step 7 of module M00001.

[Propanoyl-CoA metabolism, propanoyl-CoA => succinyl-CoA (module M00741, partly present)]
Step 1: Propanoyl-CoA => (S)-Methylmalonyl-CoA. ATP + Propanoyl-CoA + HCO3- <=> ADP + Orthophosphate + (S)-Methylmalonyl-CoA (R01859, EC 6.4.1.3). Catalysed by propionyl-CoA carboxylase beta subunit: yqjD (MPLG2_2217); acetyl-CoA/propionyl-CoA/long-chain acyl-CoA carboxylase, biotin carboxylase, biotin carboxyl carrier protein: bccA (MPLG2_2219).
Step 2: (S)-Methylmalonyl-CoA => (R)-Methylmalonyl-CoA. (R)-Methylmalonyl-CoA <=> (S)-Methylmalonyl-CoA (R02765, EC 5.1.99.1). Catalysed by methylmalonyl-CoA/ethylmalonyl-CoA epimerase: MPLG2_1128.
Step 3: (R)-Methylmalonyl-CoA <=> Succinyl-CoA (R00833, EC 5.4.99.2). Catalysed by methylmalonyl-CoA mutase: yliK (MPLG2_2242), mutA (MPLG2_2243).

[Further reactions]
  Acetyl-CoA => Malonyl-CoA. ATP + Acetyl-CoA + HCO3- <=> ADP + Orthophosphate + Malonyl-CoA (R00742, EC 6.4.1.2). Catalysed by acetyl-CoA/propionyl-CoA/long-chain acyl-CoA carboxylase, biotin carboxylase, biotin carboxyl carrier protein: bccA.
  (S)-3-Hydroxybutanoyl-CoA <=> Acetoacetyl-CoA. (S)-3-Hydroxybutanoyl-CoA + NAD+ <=> Acetoacetyl-CoA + NADH + H+ (R01975, EC 1.1.1.35). Catalysed by 3-hydroxyacyl-CoA dehydrogenase: phbB (MPLG2_3009).
  Acetoacetyl-CoA <=> Acetyl-CoA. 2 Acetyl-CoA <=> CoA + Acetoacetyl-CoA (R00238, EC 2.3.1.9). Catalysed by acetyl-CoA C-acetyltransferase: fadI (MPLG2_3863).
  (2S)-Ethylmalonyl-CoA <=> (2R)-Ethylmalonyl-CoA (R09979, EC 5.1.99.1). Catalysed by methylmalonyl-CoA/ethylmalonyl-CoA epimerase: MPLG2_1128.
  D-Erythrose 4-phosphate + Glycerone phosphate => Sedoheptulose 1,7-bisphosphate. Sedoheptulose 1,7-bisphosphate <=> Glycerone phosphate + D-Erythrose 4-phosphate (R01829, EC 4.1.2.13). Catalysed by fructose-bisphosphate aldolase, class I: fda; fructose-bisphosphate aldolase, class II: fba, MPLG2_3851.
  Hydrogen peroxide => Oxygen. 2 Hydrogen peroxide <=> Oxygen + 2 H2O (R00009, EC 1.11.1.6). Catalysed by catalase: katE (MPLG2_2403).
  Glycine => L-Serine. 5,10-Methylenetetrahydrofolate + Glycine + H2O <=> Tetrahydrofolate + L-Serine (R00945, EC 2.1.2.1). Catalysed by glycine hydroxymethyltransferase: glyA (MPLG2_3781).
  (S)-Malate <=> Pyruvate. (S)-Malate + NAD+ <=> Pyruvate + CO2 + NADH + H+ (R00214, EC 1.1.1.38). Catalysed by malate dehydrogenase (oxaloacetate-decarboxylating): malS (MPLG2_0149).
  Acetate => Acetyl-CoA. ATP + Acetate + CoA <=> AMP + Diphosphate + Acetyl-CoA (R00235, EC 6.2.1.1). Catalysed by acetyl-CoA synthetase: MPLG2_2263, acs (MPLG2_2599).
  10-Formyltetrahydrofolate => 5,10-Methenyltetrahydrofolate. 5,10-Methenyltetrahydrofolate + H2O <=> 10-Formyltetrahydrofolate + H+ (R01655, EC 3.5.4.9). Catalysed by methylenetetrahydrofolate dehydrogenase (NADP+) / methenyltetrahydrofolate cyclohydrolase: folD (MPLG2_2548).
  5,10-Methenyltetrahydrofolate => 5,10-Methylenetetrahydrofolate. 5,10-Methylenetetrahydrofolate + NADP+ <=> 5,10-Methenyltetrahydrofolate + NADPH (R01220, EC 1.5.1.5). Catalysed by methylenetetrahydrofolate dehydrogenase (NADP+) / methenyltetrahydrofolate cyclohydrolase: folD.
  5,10-Methylenetetrahydrofolate => 5-Methyltetrahydrofolate. 5-Methyltetrahydrofolate + NAD+ <=> 5,10-Methylenetetrahydrofolate + NADH + H+ (R07168, EC 1.5.1.54). Catalysed by methylenetetrahydrofolate reductase (NADH): metF (MPLG2_2387).
  Propanoyl-CoA => Propenoyl-CoA. Propanoyl-CoA + Oxygen <=> Propenoyl-CoA + Hydrogen peroxide (R12356, EC 1.3.3.6). Catalysed by acyl-CoA oxidase: MPLG2_3865.
  D-Ribose 5-phosphate <=> 5-Phospho-alpha-D-ribose 1-diphosphate. ATP + D-Ribose 5-phosphate <=> AMP + 5-Phospho-alpha-D-ribose 1-diphosphate (R01049, EC 2.7.6.1). Catalysed by ribose-phosphate pyrophosphokinase: MPLG2_1925, prs (MPLG2_3884).
  (Z)-But-2-ene-1,2,3-tricarboxylate <=> (2S,3R)-3-Hydroxybutane-1,2,3-tricarboxylate. (2S,3R)-3-Hydroxybutane-1,2,3-tricarboxylate <=> (Z)-But-2-ene-1,2,3-tricarboxylate + H2O (R04425, EC 4.2.1.99). Catalysed by aconitate hydratase A / 2-methylisocitrate dehydratase: citB.
  Butanoyl-CoA => Crotonoyl-CoA. Butanoyl-CoA + FAD <=> FADH2 + Crotonoyl-CoA (R01175, EC 1.3.3.6). Catalysed by acyl-CoA oxidase: MPLG2_3865.
  2-Oxoglutarate => Succinyl-CoA. 2-Oxoglutarate + CoA + NAD+ <=> Succinyl-CoA + CO2 + NADH + H+ (R08549, EC 1.2.1.105). Catalysed by dihydrolipoyl dehydrogenase: lpdC; multifunctional 2-oxoglutarate metabolism enzyme: kgd.
  alpha-D-Glucose 6-phosphate <=> beta-D-Fructose 6-phosphate (R02740, EC 5.3.1.9). Catalysed by glucose-6-phosphate isomerase: pgi.
  L-Serine => Ammonia + Pyruvate. L-Serine <=> Pyruvate + Ammonia (R00220, EC 4.3.1.17, 4.3.1.19). Catalysed by L-serine dehydratase: sdaA (MPLG2_3742); threonine dehydratase: ilvA (MPLG2_2591).
  Formate => CO2. Formate + NAD+ <=> H+ + CO2 + NADH (R00519, EC 1.17.1.9). Catalysed by formate dehydrogenase major subunit: MPLG2_0498, MPLG2_0499; formate dehydrogenase iron-sulfur subunit: MPLG2_0500.
  D-Gluconic acid => 6-Phospho-D-gluconate. ATP + D-Gluconic acid <=> ADP + 6-Phospho-D-gluconate (R01737, EC 2.7.1.12). Catalysed by gluconokinase: MPLG2_0527.
  Formamide => Formate + Ammonia. Formamide + H2O <=> Formate + Ammonia (R00524, EC 3.5.1.49). Catalysed by formamidase: amdA (MPLG2_1036).

[Modules complete in this genome]
  Serine biosynthesis, glycerate-3P => serine (M00020)
  Cysteine biosynthesis, serine => cysteine (M00021)
  Citrate cycle, first carbon oxidation, oxaloacetate => 2-oxoglutarate (M00010)
  Citrate cycle, second carbon oxidation, 2-oxoglutarate => oxaloacetate (M00011)
  Glyoxylate cycle (M00012)
  Glycolysis, core module involving three-carbon compounds (M00002)
  Pentose phosphate pathway (Pentose phosphate cycle) (M00004)
  PRPP biosynthesis, ribose-5P => PRPP (M00005)
  Pentose phosphate pathway, oxidative phase, glucose-6P => ribulose-5P (M00006)
  Glycolysis (Embden-Meyerhof pathway), glucose => pyruvate (M00001)
  Pentose phosphate pathway, non-oxidative phase, fructose-6P => ribose-5P (M00007)
  Citrate cycle (TCA cycle, Krebs cycle) (M00009)
  Glycine cleavage system (M00621)
  Phosphate acetyltransferase-acetate kinase pathway, acetyl-CoA => acetate (M00579)
  CAM (Crassulacean acid metabolism), dark (M00168)
  Pyruvate oxidation, pyruvate => acetyl-CoA (M00307)
